TK_10_Zielinski_2017_core (PhysiCelldFBA/dfba_sbml_models): Transport, Peroxisomal
Organism: Homo sapiens
12 reactions.
The model file names no subsystems; reactions are grouped by the subsystem or pathway that their identifiers have in BiGG, VMH, KEGG or MetaCyc, so a group may be only a fragment of its pathway.

1. ADP transporter, peroxisomal (ADPtx)
   ADP [cytosol] <-> ADP [peroxisome]

2. ATP transporter, peroxisomal (ATPtx)
   ATP [cytosol] <-> ATP [peroxisome]

3. CO2 peroxisomal transport (CO2tp)
   CO2 [cytosol] <-> CO2 [peroxisome]

4. coenzyme A transport, peroxisomal (COAtp)
   CoA [cytosol] <-> CoA [peroxisome]

5. lipid, flip-flop intracellular transport (FRDPtr)
   Farnesyl diphosphate [peroxisome] <-> Farnesyl diphosphate [endoplasmic reticulum]

6. H2O transport, peroxisomal (H2Otp)
   H2O [cytosol] <-> H2O [peroxisome]

7. Hydroxymethylglutaryl-CoA reversible peroxisomal transport (HMGCOAtx)
   Hydroxymethylglutaryl-CoA [cytosol] <-> Hydroxymethylglutaryl-CoA [peroxisome]

8. H transporter, peroxisome (Htx)
   H+ [cytosol] <-> H+ [peroxisome]

9. NADPH transporter, peroxisome (NADPHtxu)
   NADPH [cytosol] -> NADPH [peroxisome]

10. NADP transporter, peroxisome (NADPtxu)
   NADP+ [peroxisome] -> NADP+ [cytosol]

11. O2  transport, peroxisomal (O2tp)
   O2 [cytosol] <-> O2 [peroxisome]

12. Diphosphate transporter, peroxisome (PPItx)
   Diphosphate [cytosol] <-> Diphosphate [peroxisome]